Lachnospiraceae_bacterium_JC7_SEED_model (LuisSoares/MMinte): Drug metabolism - cytochrome P450
Organism: Lachnospiraceae bacterium JC7
3 reactions and 5 genes.
The model file names no subsystems; reactions are grouped by the subsystem or pathway that their identifiers have in BiGG, VMH, KEGG or MetaCyc, so a group may be only a fragment of its pathway.

1. 4-hydroxy-5-phenyltetrahydro-1,3-oxazin-2-one:NAD+ oxidoreductase (rxn11838_c0), EC 1.1.1.1
   NAD + 4-Hydroxy-5-phenyltetrahydro-1,3-oxazin-2-one <-> NADH + H+ + 5-Phenyl-1,3-oxazinane-2,4-dione  (cytosol_0)
   Genes: fig|1165092.3.peg.1449 or fig|1165092.3.peg.2373 or fig|1165092.3.peg.2818 or fig|1165092.3.peg.1717 or fig|1165092.3.peg.2440

2. alcophosphamide:NAD+ oxidoreductase (rxn11809_c0), EC 1.1.1.1
   NADH + H+ + Aldophosphamide <-> NAD + Alcophosphamide  (cytosol_0)
   Genes: fig|1165092.3.peg.1449 or fig|1165092.3.peg.2373 or fig|1165092.3.peg.2818 or fig|1165092.3.peg.1717 or fig|1165092.3.peg.2440

3. 2-phenyl-1,3-propanediol monocarbamate:NAD+ oxidoreductase (rxn11834_c0), EC 1.1.1.1
   NAD + 2-Phenyl-1,3-propanediol monocarbamate <-> NADH + H+ + 3-Carbamoyl-2-phenylpropionaldehyde  (cytosol_0)
   Genes: fig|1165092.3.peg.1449 or fig|1165092.3.peg.2373 or fig|1165092.3.peg.2818 or fig|1165092.3.peg.1717 or fig|1165092.3.peg.2440

Genes: fig|1165092.3.peg.1449, fig|1165092.3.peg.2373, fig|1165092.3.peg.2818, fig|1165092.3.peg.1717, fig|1165092.3.peg.2440